Fatty acid oxidation in Escherichia coli O104 H4 str 11 4632 C1
Subsystem of AGORA2 Escherichia coli O104 H4 str 11 4632 C1, a genome-scale metabolic model of Escherichia coli O104 H4 str 11 4632 C1, version 2.01. It holds 21 reactions and 20 genes.

- Acetyl-CoA + Butanoyl-CoA <-> 3-Oxohexanoyl-CoA + CoA in the cytosol. acetyl-CoA C-acyltransferase (butanoyl-CoA) (r) (EC 2.3.1.16), encoded by (EUKG_RS03950 or EUKG_RS20310) or (EUKG_RS03950 or WP_001206184.1 or EUKG_RS20310 or WP_000656051.1 or EUKG_RS01485).
- Acetyl-CoA + Hexanoyl-CoA (n-C6:0CoA) <-> 3-Oxooctanoyl-CoA + CoA in the cytosol. acetyl-CoA C-acyltransferase (hexanoyl-CoA) (r) (EC 2.3.1.16), encoded by EUKG_RS03950 or EUKG_RS20310.
- Acetyl-CoA + Octanoyl-CoA (n-C8:0CoA) <-> 3-Oxodecanoyl-CoA + CoA in the cytosol. acetyl-CoA C-acyltransferase (octanoyl-CoA) (r) (EC 2.3.1.16), encoded by EUKG_RS20310 or EUKG_RS03950.
- Acetyl-CoA + Decanoyl-CoA (n-C10:0CoA) <-> 3-Oxododecanoyl-CoA + CoA in the cytosol. acetyl-CoA C-acyltransferase (decanoyl-CoA) (r) (EC 2.3.1.16), encoded by EUKG_RS03950 or EUKG_RS20310.
- Acetyl-CoA + Dodecanoyl-CoA (n-C12:0CoA) <-> 3-Oxotetradecanoyl-CoA + CoA in the cytosol. acetyl-CoA C-acyltransferase (dodecanoyl-CoA) (r) (EC 2.3.1.16), encoded by EUKG_RS20310 or EUKG_RS03950.
- Acetyl-CoA + Tetradecanoyl-CoA (n-C14:0CoA) <-> 3-oxopalmitoyl-CoA(4-) + CoA in the cytosol. acetyl-CoA C-acyltransferase (tetradecanoyl-CoA) (r) (EC 2.3.1.16), encoded by EUKG_RS20310 or EUKG_RS03950.
- H2O + O-Acylcarnitine <-> R total + L-Carnitine + H+ in the cytosol. O-Acylcarnitine acylhydrolase, encoded by WP_000815435.1 or EUKG_RS13535.
- L-Carnitine + crotonobetainyl-CoA <-> L-Carnitinyl-CoA + crotonobetaine in the cytosol. crotonobetainyl-CoA: carnitine CoA transferase (EC 2.8.3.21), encoded by EUKG_RS17005.
- gamma-butyrobetainyl-CoA + NAD+ <-> crotonobetainyl-CoA + H+ + NADH in the cytosol. Butyrobetainyl-CoA conversion to crotonobetainyl-CoA, no gene assigned.
- cis,cis-11,14-eicosadienoyl-CoA + H2O -> CoA + Cis,Cis-11,14-Eicosadienoic Acid + H+ in the cytosol. Acylcoa Hydrolase, Cis, Cis-11, 14-Eicosadienoyl Coenzyme A, encoded by EUKG_RS15380 or EUKG_RS04820.
- (13Z,16Z)-Docosadi-13,16-enoyl-CoA + H2O <-> CoA + 13,16-Docosadienoic acid + 2 H+ in the cytosol. (13Z,16Z)-Docosadi-13,16-enoyl-CoA hydrolase, encoded by EUKG_RS15380 or EUKG_RS04820.
- H2O + Octanoyl-ACP (n-C8:0ACP) -> acyl carrier protein + H+ + octanoate (n-C8:0) in the cytosol. fatty-acyl-ACP hydrolase (EC 3.1.2.21), encoded by EUKG_RS15380 or EUKG_RS04820.
- acyl carrier protein + Acetyl-CoA <-> Acetyl-ACP + CoA in the cytosol. Acetyl Coenzyme A Acp Transacylase (EC 2.3.1.38), encoded by EUKG_RS10940 and EUKG_RS10920.
- Decanoyl-ACP (n-C10:0ACP) + H2O <-> acyl carrier protein + caprate + H+ in the cytosol. fatty-acyl-ACP hydrolase, encoded by EUKG_RS15380 or EUKG_RS04820.
- acyl carrier protein + Malonyl-CoA <-> CoA + Malonyl-[acyl-carrier protein] in the cytosol. Malonyl Coenzyme A-Acp Transacylase (EC 2.3.1.85), encoded by EUKG_RS10935 or WP_000191371.1.
- (S)-3-Hydroxyacyl-CoA + NAD+ <-> 3-Oxoacyl-CoA + H+ + NADH in the cytosol. (3S)-3-Hydroxyacyl-CoA:NAD+ oxidoreductase, encoded by EUKG_RS20305 or EUKG_RS03955.
- clupanodonyl CoA + H2O -> clupanodonic acid + CoA + H+ in the cytosol. Palmitoyl Coenzyme A Hydrolase (EC 3.1.2.2), encoded by EUKG_RS04820 or EUKG_RS15380.
- 11Z,14Z,17Z-Eicosatrienoyl Coenzyme A + H2O -> 11,14,17-Eicosatrienoic acid + CoA + H+ in the cytosol. Palmitoyl Coenzyme A Hydrolase (EC 3.1.2.2), encoded by EUKG_RS15380 or EUKG_RS04820.
- adrenyl coenzyme A + H2O -> adrenic acid + CoA + H+ in the cytosol. Palmitoyl Coenzyme A Hydrolase (EC 3.1.2.2), encoded by EUKG_RS04820 or EUKG_RS15380.
- O2 + Palmitoyl-CoA (n-C16:0CoA) + All-trans-Retinol -> Retinyl Palmitate + CoA + H2O in the cytosol. Palmitoyl-CoA:retinol O-acyltransferase, encoded by WP_000086722.1 or EUKG_RS04175.
- H2O + leukotriene C4(2-) <-> L-glutamate + Leukotriene D4 in the cytosol. (5-Glutamyl)-Peptide:Amino-Acid 5-Glutamyltransferase Arachidonic Acid Metabolism (EC 3.4.19.14), encoded by WP_000513775.1 or WP_000568407.1.